Biosynthesis of amino acids - Campylobacter fetus subsp. venerealis 84-112
KEGG pathway cfz01230
Organism: Campylobacter fetus subsp. venerealis 84-112 (Prokaryotes > Bacteria > Campylobacterota > Campylobacter)
Derived from the reference map by orthology, which does not show that the pathway is active here.
Class: Pathway map

This map presents a modular architecture of the biosynthesis pathways of twenty amino acids, which may be viewed as consisting of the core part and its extensions. The core part is the KEGG module for conversion of three-carbon compounds from glyceraldehyde-3P to pyruvate, together with the pathways around serine and glycine. This KEGG module is the most conserved one in the KEGG MODULE database and is found in almost all the completely sequenced genomes. The extensions are the pathways containing the reaction modules RM001, RM033, RM032, and RM002 for biosynthesis of branched-chain amino acids (left) and basic amino acids (bottom), and the pathways for biosynthesis of histidine and aromatic amino acids (top right). It is interesting to note that the so-called essential amino acids that cannot be synthesized in human and other organisms generally appear in these extensions. Furthermore, the bottom extension of basic amino acids appears to be most divergent containing multiple pathways for lysine biosynthesis and multiple gene sets for arginine biosynthesis.

Valine/isoleucine biosynthesis, pyruvate => valine / 2-oxobutanoate => isoleucine (module M00019, complete in this genome):
1. Pyruvate => (S)-2-Acetolactate. (S)-2-Acetolactate + CO2 <=> 2 Pyruvate (R00226, EC 2.2.1.6). Catalysed by acetolactate synthase I/II/III large subunit: CSG_11740; acetolactate synthase I/III small subunit: CSG_11730.
2. (S)-2-Acetolactate <=> 3-Hydroxy-3-methyl-2-oxobutanoic acid (R05071, EC 1.1.1.86). Catalysed by ketol-acid reductoisomerase: CSG_8680.
3. 3-Hydroxy-3-methyl-2-oxobutanoic acid => (R)-2,3-Dihydroxy-3-methylbutanoate. (R)-2,3-Dihydroxy-3-methylbutanoate + NADP+ <=> 3-Hydroxy-3-methyl-2-oxobutanoic acid + NADPH + H+ (R04440, EC 1.1.1.86). Catalysed by ketol-acid reductoisomerase: CSG_8680.
* Alternative to steps 2-3: (S)-2-Acetolactate => (R)-2,3-Dihydroxy-3-methylbutanoate. (R)-2,3-Dihydroxy-3-methylbutanoate + NADP+ <=> (S)-2-Acetolactate + NADPH + H+ (R04439, EC 1.1.1.86). Catalysed by ketol-acid reductoisomerase: CSG_8680.
4. (R)-2,3-Dihydroxy-3-methylbutanoate => 3-Methyl-2-oxobutanoic acid. (R)-2,3-Dihydroxy-3-methylbutanoate <=> 3-Methyl-2-oxobutanoic acid + H2O (R04441, EC 4.2.1.9). Catalysed by dihydroxy-acid dehydratase: CSG_18820.
5. 3-Methyl-2-oxobutanoic acid <=> L-Valine. L-Valine + 2-Oxoglutarate <=> 3-Methyl-2-oxobutanoic acid + L-Glutamate (R01214, EC 2.6.1.42). Catalysed by branched-chain amino acid aminotransferase: CSG_3850.
6. New starting compound: 2-Oxobutanoate => (S)-2-Aceto-2-hydroxybutanoate. Pyruvate + 2-Oxobutanoate <=> (S)-2-Aceto-2-hydroxybutanoate + CO2 (R08648, EC 2.2.1.6). Catalysed by acetolactate synthase I/II/III large subunit: CSG_11740; acetolactate synthase I/III small subunit: CSG_11730.
7. (S)-2-Aceto-2-hydroxybutanoate <=> (R)-3-Hydroxy-3-methyl-2-oxopentanoate (R05069, EC 1.1.1.86). Catalysed by ketol-acid reductoisomerase: CSG_8680.
8. (R)-3-Hydroxy-3-methyl-2-oxopentanoate => (R)-2,3-Dihydroxy-3-methylpentanoate. (R)-2,3-Dihydroxy-3-methylpentanoate + NADP+ <=> (R)-3-Hydroxy-3-methyl-2-oxopentanoate + NADPH + H+ (R05068, EC 1.1.1.86). Catalysed by ketol-acid reductoisomerase: CSG_8680.
9. (R)-2,3-Dihydroxy-3-methylpentanoate => (S)-3-Methyl-2-oxopentanoic acid. (R)-2,3-Dihydroxy-3-methylpentanoate <=> (S)-3-Methyl-2-oxopentanoic acid + H2O (R05070, EC 4.2.1.9). Catalysed by dihydroxy-acid dehydratase: CSG_18820.
10. (S)-3-Methyl-2-oxopentanoic acid <=> L-Isoleucine. L-Isoleucine + 2-Oxoglutarate <=> (S)-3-Methyl-2-oxopentanoic acid + L-Glutamate (R02199, EC 2.6.1.42). Catalysed by branched-chain amino acid aminotransferase: CSG_3850.

Lysine biosynthesis, succinyl-DAP pathway, aspartate => lysine (module M00016, complete in this genome):
1. L-Aspartate => 4-Phospho-L-aspartate. ATP + L-Aspartate <=> ADP + 4-Phospho-L-aspartate (R00480, EC 2.7.2.4). Catalysed by aspartate kinase: CSG_8790.
2. 4-Phospho-L-aspartate => L-Aspartate 4-semialdehyde. L-Aspartate 4-semialdehyde + Orthophosphate + NADP+ <=> 4-Phospho-L-aspartate + NADPH + H+ (R02291, EC 1.2.1.11). Catalysed by aspartate-semialdehyde dehydrogenase: CSG_15950.
3. L-Aspartate 4-semialdehyde => (2S,4S)-4-Hydroxy-2,3,4,5-tetrahydrodipicolinate. L-Aspartate 4-semialdehyde + Pyruvate <=> (2S,4S)-4-Hydroxy-2,3,4,5-tetrahydrodipicolinate + H2O (R10147, EC 4.3.3.7). Catalysed by 4-hydroxy-tetrahydrodipicolinate synthase: CSG_12060.
4. (2S,4S)-4-Hydroxy-2,3,4,5-tetrahydrodipicolinate => 2,3,4,5-Tetrahydrodipicolinate. 2,3,4,5-Tetrahydrodipicolinate + NAD+ + H2O <=> (2S,4S)-4-Hydroxy-2,3,4,5-tetrahydrodipicolinate + NADH + H+ (R04198, EC 1.17.1.8). Catalysed by 4-hydroxy-tetrahydrodipicolinate reductase: CSG_3790. Alternatively: 2,3,4,5-Tetrahydrodipicolinate + NADP+ + H2O <=> (2S,4S)-4-Hydroxy-2,3,4,5-tetrahydrodipicolinate + NADPH + H+ (R04199, EC 1.17.1.8). Catalysed by 4-hydroxy-tetrahydrodipicolinate reductase: CSG_3790.
5. 2,3,4,5-Tetrahydrodipicolinate => N-Succinyl-2-L-amino-6-oxoheptanedioate. Succinyl-CoA + 2,3,4,5-Tetrahydrodipicolinate + H2O <=> CoA + N-Succinyl-2-L-amino-6-oxoheptanedioate (R04365, EC 2.3.1.117). Catalysed by 2,3,4,5-tetrahydropyridine-2,6-dicarboxylate N-succinyltransferase: CSG_4920.
6. N-Succinyl-2-L-amino-6-oxoheptanedioate => N-Succinyl-LL-2,6-diaminoheptanedioate. N-Succinyl-LL-2,6-diaminoheptanedioate + 2-Oxoglutarate <=> N-Succinyl-2-L-amino-6-oxoheptanedioate + L-Glutamate (R04475, EC 2.6.1.17). Catalysed by acetylornithine/N-succinyldiaminopimelate aminotransferase: CSG_10670.
7. N-Succinyl-LL-2,6-diaminoheptanedioate => LL-2,6-Diaminoheptanedioate. N-Succinyl-LL-2,6-diaminoheptanedioate + H2O <=> Succinate + LL-2,6-Diaminoheptanedioate (R02734, EC 3.5.1.18). Catalysed by succinyl-diaminopimelate desuccinylase: CSG_6550.
8. LL-2,6-Diaminoheptanedioate <=> meso-2,6-Diaminoheptanedioate (R02735, EC 5.1.1.7). Catalysed by diaminopimelate epimerase: CSG_19440.
9. meso-2,6-Diaminoheptanedioate => L-Lysine. meso-2,6-Diaminoheptanedioate <=> L-Lysine + CO2 (R00451, EC 4.1.1.20). Catalysed by diaminopimelate decarboxylase: CSG_3530.

Histidine biosynthesis, PRPP => histidine (module M00026, complete in this genome):
1. 5-Phospho-alpha-D-ribose 1-diphosphate => 1-(5-Phospho-D-ribosyl)-ATP. 1-(5-Phospho-D-ribosyl)-ATP + Diphosphate <=> ATP + 5-Phospho-alpha-D-ribose 1-diphosphate (R01071, EC 2.4.2.17). Catalysed by ATP phosphoribosyltransferase: CSG_8420.
2. 1-(5-Phospho-D-ribosyl)-ATP => Phosphoribosyl-AMP. 1-(5-Phospho-D-ribosyl)-ATP + H2O <=> Phosphoribosyl-AMP + Diphosphate (R04035, EC 3.6.1.31). Catalysed by phosphoribosyl-AMP cyclohydrolase / phosphoribosyl-ATP pyrophosphohydrolase: CSG_3830.
3. Phosphoribosyl-AMP => 5-(5-Phospho-D-ribosylaminoformimino)-1-(5-phosphoribosyl)-imidazole-4-carboxamide. Phosphoribosyl-AMP + H2O <=> 5-(5-Phospho-D-ribosylaminoformimino)-1-(5-phosphoribosyl)-imidazole-4-carboxamide (R04037, EC 3.5.4.19). Catalysed by phosphoribosyl-AMP cyclohydrolase / phosphoribosyl-ATP pyrophosphohydrolase: CSG_3830.
4. 5-(5-Phospho-D-ribosylaminoformimino)-1-(5-phosphoribosyl)-imidazole-4-carboxamide <=> N-(5'-Phospho-D-1'-ribulosylformimino)-5-amino-1-(5''-phospho-D-ribosyl)-4-imidazolecarboxamide (R04640, EC 5.3.1.16). Catalysed by phosphoribosylformimino-5-aminoimidazole carboxamide ribotide isomerase: CSG_14900.
5. N-(5'-Phospho-D-1'-ribulosylformimino)-5-amino-1-(5''-phospho-D-ribosyl)-4-imidazolecarboxamide => D-erythro-1-(Imidazol-4-yl)glycerol 3-phosphate. N-(5'-Phospho-D-1'-ribulosylformimino)-5-amino-1-(5''-phospho-D-ribosyl)-4-imidazolecarboxamide + L-Glutamine <=> D-erythro-1-(Imidazol-4-yl)glycerol 3-phosphate + 1-(5'-Phosphoribosyl)-5-amino-4-imidazolecarboxamide + L-Glutamate (R04558, EC 4.3.2.10). Catalysed by imidazole glycerol-phosphate synthase subunit HisF: CSG_19820; imidazole glycerol-phosphate synthase subunit HisH: CSG_14910.
6. D-erythro-1-(Imidazol-4-yl)glycerol 3-phosphate => 3-(Imidazol-4-yl)-2-oxopropyl phosphate. D-erythro-1-(Imidazol-4-yl)glycerol 3-phosphate <=> 3-(Imidazol-4-yl)-2-oxopropyl phosphate + H2O (R03457, EC 4.2.1.19). Catalysed by imidazoleglycerol-phosphate dehydratase: CSG_8040.
7. 3-(Imidazol-4-yl)-2-oxopropyl phosphate => L-Histidinol phosphate. L-Histidinol phosphate + 2-Oxoglutarate <=> 3-(Imidazol-4-yl)-2-oxopropyl phosphate + L-Glutamate (R03243, EC 2.6.1.9). Catalysed by histidinol-phosphate aminotransferase: CSG_3500.
8. L-Histidinol phosphate => L-Histidinol. L-Histidinol phosphate + H2O <=> L-Histidinol + Orthophosphate (R03013, EC 3.1.3.15). Catalysed by histidinol-phosphatase (PHP family): CSG_9420.
9. L-Histidinol => L-Histidinal. L-Histidinol + NAD+ <=> L-Histidinal + NADH + H+ (R03012, EC 1.1.1.23). Catalysed by histidinol dehydrogenase: CSG_1650.
10. L-Histidinal => L-Histidine. L-Histidinal + H2O + NAD+ <=> L-Histidine + NADH + H+ (R01163, EC 1.1.1.23). Catalysed by histidinol dehydrogenase: CSG_1650.

Shikimate pathway, phosphoenolpyruvate + erythrose-4P => chorismate (module M00022, complete in this genome):
1. Phosphoenolpyruvate + D-Erythrose 4-phosphate => 2-Dehydro-3-deoxy-D-arabino-heptonate 7-phosphate. Phosphoenolpyruvate + D-Erythrose 4-phosphate + H2O <=> 2-Dehydro-3-deoxy-D-arabino-heptonate 7-phosphate + Orthophosphate (R01826, EC 2.5.1.54). Catalysed by 3-deoxy-7-phosphoheptulonate synthase: CSG_6610.
2. 2-Dehydro-3-deoxy-D-arabino-heptonate 7-phosphate => 3-Dehydroquinate. 2-Dehydro-3-deoxy-D-arabino-heptonate 7-phosphate <=> 3-Dehydroquinate + Orthophosphate (R03083, EC 4.2.3.4). Catalysed by 3-dehydroquinate synthase: CSG_11350.
3. 3-Dehydroquinate => 3-Dehydroshikimate. 3-Dehydroquinate <=> 3-Dehydroshikimate + H2O (R03084, EC 4.2.1.10). Catalysed by 3-dehydroquinate dehydratase II: CSG_16400.
4. 3-Dehydroshikimate => Shikimate. Shikimate + NADP+ <=> 3-Dehydroshikimate + NADPH + H+ (R02413, EC 1.1.1.25). Catalysed by shikimate dehydrogenase: CSG_8550.
5. Shikimate => Shikimate 3-phosphate. ATP + Shikimate <=> ADP + Shikimate 3-phosphate (R02412, EC 2.7.1.71). Catalysed by shikimate kinase: CSG_14800.
6. Shikimate 3-phosphate => 5-O-(1-Carboxyvinyl)-3-phosphoshikimate. Phosphoenolpyruvate + Shikimate 3-phosphate <=> Orthophosphate + 5-O-(1-Carboxyvinyl)-3-phosphoshikimate (R03460, EC 2.5.1.19). Catalysed by 3-phosphoshikimate 1-carboxyvinyltransferase: CSG_13990.
7. 5-O-(1-Carboxyvinyl)-3-phosphoshikimate => Chorismate. 5-O-(1-Carboxyvinyl)-3-phosphoshikimate <=> Chorismate + Orthophosphate (R01714, EC 4.2.3.5). Catalysed by chorismate synthase: CSG_18710.

Tryptophan biosynthesis, chorismate => tryptophan (module M00023, complete in this genome):
1. Chorismate => Anthranilate. Chorismate + Ammonia <=> Anthranilate + Pyruvate + H2O (R00985, EC 4.1.3.27). Catalysed by anthranilate synthase component I: CSG_4300; anthranilate synthase/phosphoribosyltransferase: CSG_4310. Alternatively: Chorismate + L-Glutamine <=> Anthranilate + Pyruvate + L-Glutamate (R00986, EC 4.1.3.27). Catalysed by anthranilate synthase component I: CSG_4300; anthranilate synthase/phosphoribosyltransferase: CSG_4310.
2. Anthranilate => N-(5-Phospho-D-ribosyl)anthranilate. N-(5-Phospho-D-ribosyl)anthranilate + Diphosphate <=> Anthranilate + 5-Phospho-alpha-D-ribose 1-diphosphate (R01073, EC 2.4.2.18). Catalysed by anthranilate synthase/phosphoribosyltransferase: CSG_4310.
3. N-(5-Phospho-D-ribosyl)anthranilate <=> 1-(2-Carboxyphenylamino)-1-deoxy-D-ribulose 5-phosphate (R03509, EC 5.3.1.24). Catalysed by phosphoribosylanthranilate isomerase: CSG_4320.
4. 1-(2-Carboxyphenylamino)-1-deoxy-D-ribulose 5-phosphate => Indoleglycerol phosphate. 1-(2-Carboxyphenylamino)-1-deoxy-D-ribulose 5-phosphate <=> Indoleglycerol phosphate + CO2 + H2O (R03508, EC 4.1.1.48). Catalysed by indole-3-glycerol phosphate synthase: CSG_6680.
5. Indoleglycerol phosphate => L-Tryptophan. L-Serine + Indoleglycerol phosphate <=> L-Tryptophan + D-Glyceraldehyde 3-phosphate + H2O (R02722, EC 4.2.1.20). Catalysed by tryptophan synthase alpha chain: CSG_4340; tryptophan synthase beta chain: CSG_4330.

Glycolysis, core module involving three-carbon compounds (module M00002, complete in this genome):
1. Glycerone phosphate <=> D-Glyceraldehyde 3-phosphate. D-Glyceraldehyde 3-phosphate <=> Glycerone phosphate (R01015, EC 5.3.1.1). Catalysed by triosephosphate isomerase (TIM): CSG_15670.
2. D-Glyceraldehyde 3-phosphate <=> 3-Phospho-D-glyceroyl phosphate. D-Glyceraldehyde 3-phosphate + Orthophosphate + NAD+ <=> 3-Phospho-D-glyceroyl phosphate + NADH + H+ (R01061, EC 1.2.1.12). Catalysed by glyceraldehyde 3-phosphate dehydrogenase (phosphorylating): CSG_15690.
3. 3-Phospho-D-glyceroyl phosphate <=> 3-Phospho-D-glycerate. ATP + 3-Phospho-D-glycerate <=> ADP + 3-Phospho-D-glyceroyl phosphate (R01512, EC 2.7.2.3). Catalysed by phosphoglycerate kinase: CSG_15680.
4. 3-Phospho-D-glycerate <=> 2-Phospho-D-glycerate. 2-Phospho-D-glycerate <=> 3-Phospho-D-glycerate (R01518, EC 5.4.2.12). Catalysed by 2,3-bisphosphoglycerate-independent phosphoglycerate mutase: CSG_14980.
5. 2-Phospho-D-glycerate <=> Phosphoenolpyruvate. 2-Phospho-D-glycerate <=> Phosphoenolpyruvate + H2O (R00658, EC 4.2.1.11). Catalysed by enolase 1/2/3: CSG_2840.
6. Phosphoenolpyruvate => Pyruvate. ATP + Pyruvate <=> ADP + Phosphoenolpyruvate (R00200, EC 2.7.1.40). Catalysed by pyruvate kinase: CSG_6580.

Threonine biosynthesis, aspartate => homoserine => threonine (module M00018, complete in this genome):
1. L-Aspartate => 4-Phospho-L-aspartate. Reaction R00480 (CSG_8790), as in step 1 of module M00016.
2. 4-Phospho-L-aspartate => L-Aspartate 4-semialdehyde. Reaction R02291 (CSG_15950), as in step 2 of module M00016.
3. L-Aspartate 4-semialdehyde => L-Homoserine. L-Homoserine + NAD+ <=> L-Aspartate 4-semialdehyde + NADH + H+ (R01773, EC 1.1.1.3). Catalysed by homoserine dehydrogenase: CSG_3740. Alternatively: L-Homoserine + NADP+ <=> L-Aspartate 4-semialdehyde + NADPH + H+ (R01775, EC 1.1.1.3). Catalysed by homoserine dehydrogenase: CSG_3740.
4. L-Homoserine => O-Phospho-L-homoserine. ATP + L-Homoserine <=> ADP + O-Phospho-L-homoserine (R01771, EC 2.7.1.39). Catalysed by homoserine kinase: CSG_16300.
5. O-Phospho-L-homoserine => L-Threonine. O-Phospho-L-homoserine + H2O <=> L-Threonine + Orthophosphate (R01466, EC 4.2.3.1). Catalysed by threonine synthase: CSG_9120.

Ornithine biosynthesis, glutamate => ornithine (module M00028, complete in this genome):
1. L-Glutamate => N-Acetyl-L-glutamate. Acetyl-CoA + L-Glutamate <=> CoA + N-Acetyl-L-glutamate (R00259, EC 2.3.1.1). Catalysed by amino-acid N-acetyltransferase: CSG_8090; glutamate N-acetyltransferase / amino-acid N-acetyltransferase: CSG_10210.
2. N-Acetyl-L-glutamate => N-Acetyl-L-glutamate 5-phosphate. ATP + N-Acetyl-L-glutamate <=> ADP + N-Acetyl-L-glutamate 5-phosphate (R02649, EC 2.7.2.8). Catalysed by acetylglutamate kinase: CSG_9130.
3. N-Acetyl-L-glutamate 5-phosphate => N-Acetyl-L-glutamate 5-semialdehyde. N-Acetyl-L-glutamate 5-semialdehyde + Orthophosphate + NADP+ <=> N-Acetyl-L-glutamate 5-phosphate + NADPH + H+ (R03443, EC 1.2.1.38). Catalysed by N-acetyl-gamma-glutamyl-phosphate reductase: CSG_4080.
4. N-Acetyl-L-glutamate 5-semialdehyde => N-Acetylornithine. N-Acetylornithine + 2-Oxoglutarate <=> N-Acetyl-L-glutamate 5-semialdehyde + L-Glutamate (R02283, EC 2.6.1.11). Catalysed by acetylornithine/N-succinyldiaminopimelate aminotransferase: CSG_10670.
5. N-Acetylornithine => L-Ornithine. N-Acetylornithine + L-Glutamate <=> L-Ornithine + N-Acetyl-L-glutamate (R02282, EC 2.3.1.35). Catalysed by glutamate N-acetyltransferase / amino-acid N-acetyltransferase: CSG_10210.

Pentose phosphate pathway, non-oxidative phase, fructose-6P => ribose-5P (module M00007, complete in this genome):
1. D-Fructose 6-phosphate + D-Glyceraldehyde 3-phosphate <=> D-Erythrose 4-phosphate + D-Xylulose 5-phosphate (R01067, EC 2.2.1.1). Catalysed by transketolase: CSG_17250, CSG_17260, CSG_700.
2. D-Erythrose 4-phosphate + D-Fructose 6-phosphate <=> Sedoheptulose 7-phosphate + D-Glyceraldehyde 3-phosphate. Sedoheptulose 7-phosphate + D-Glyceraldehyde 3-phosphate <=> D-Erythrose 4-phosphate + D-Fructose 6-phosphate (R08575, EC 2.2.1.2). Catalysed by transaldolase: CSG_4140.
3. Sedoheptulose 7-phosphate + D-Glyceraldehyde 3-phosphate <=> D-Ribose 5-phosphate + D-Xylulose 5-phosphate (R01641, EC 2.2.1.1). Catalysed by transketolase: CSG_17250, CSG_17260, CSG_700.
4. D-Xylulose 5-phosphate <=> D-Ribulose 5-phosphate. D-Ribulose 5-phosphate <=> D-Xylulose 5-phosphate (R01529, EC 5.1.3.1). Catalysed by ribulose-phosphate 3-epimerase: CSG_11280.
5. D-Ribulose 5-phosphate <=> D-Ribose 5-phosphate. D-Ribose 5-phosphate <=> D-Ribulose 5-phosphate (R01056, EC 5.3.1.6). Catalysed by ribose 5-phosphate isomerase B: CSG_8220.

Serine biosynthesis, glycerate-3P => serine (module M00020, complete in this genome):
1. 3-Phospho-D-glycerate <=> 3-Phosphonooxypyruvate. 3-Phospho-D-glycerate + NAD+ <=> 3-Phosphonooxypyruvate + NADH + H+ (R01513, EC 1.1.1.95). Catalysed by D-3-phosphoglycerate dehydrogenase / 2-oxoglutarate reductase: CSG_13950.
2. 3-Phosphonooxypyruvate <=> O-Phospho-L-serine. O-Phospho-L-serine + 2-Oxoglutarate <=> 3-Phosphonooxypyruvate + L-Glutamate (R04173, EC 2.6.1.52). Catalysed by phosphoserine aminotransferase: CSG_3360.
3. O-Phospho-L-serine => L-Serine. O-Phospho-L-serine + H2O <=> L-Serine + Orthophosphate (R00582, EC 3.1.3.3). Catalysed by phosphoserine phosphatase: CSG_4130.

Citrate cycle, first carbon oxidation, oxaloacetate => 2-oxoglutarate (module M00010, complete in this genome):
1. Oxaloacetate + Acetyl-CoA => Citrate. Citrate + CoA <=> Acetyl-CoA + H2O + Oxaloacetate (R00351, EC 2.3.3.1). Catalysed by citrate synthase: CSG_2610.
2. Citrate => Isocitrate. Citrate <=> cis-Aconitate + H2O (R01325, EC 4.2.1.3). Catalysed by aconitate hydratase 2 / 2-methylisocitrate dehydratase: CSG_9970. Then: Isocitrate <=> cis-Aconitate + H2O (R01900, EC 4.2.1.3). Catalysed by aconitate hydratase 2 / 2-methylisocitrate dehydratase: CSG_9970. Alternatively: Citrate <=> Isocitrate (R01324, EC 4.2.1.3). Catalysed by aconitate hydratase 2 / 2-methylisocitrate dehydratase: CSG_9970.
3. Isocitrate => 2-Oxoglutarate. Isocitrate + NADP+ <=> Oxalosuccinate + NADPH + H+ (R01899, EC 1.1.1.42). Catalysed by isocitrate dehydrogenase: Isocitrate dehydrogenase [NADP] (CSG_10790). Then: Oxalosuccinate <=> 2-Oxoglutarate + CO2 (R00268, EC 1.1.1.42). Catalysed by isocitrate dehydrogenase: Isocitrate dehydrogenase [NADP]. Alternatively: Isocitrate + NADP+ <=> 2-Oxoglutarate + CO2 + NADPH + H+ (R00267, EC 1.1.1.42). Catalysed by isocitrate dehydrogenase: Isocitrate dehydrogenase [NADP].

Proline biosynthesis, glutamate => proline (module M00015, complete in this genome):
1. L-Glutamate => L-Glutamyl 5-phosphate. ATP + L-Glutamate <=> ADP + L-Glutamyl 5-phosphate (R00239, EC 2.7.2.11). Catalysed by glutamate 5-kinase: CSG_16700.
2. L-Glutamyl 5-phosphate => L-Glutamate 5-semialdehyde. L-Glutamate 5-semialdehyde + Orthophosphate + NADP+ <=> L-Glutamyl 5-phosphate + NADPH + H+ (R03313, EC 1.2.1.41). Catalysed by glutamate-5-semialdehyde dehydrogenase: CSG_6620.
3. L-Glutamate 5-semialdehyde => (S)-1-Pyrroline-5-carboxylate. L-Glutamate 5-semialdehyde <=> (S)-1-Pyrroline-5-carboxylate + H2O (R03314). Non-enzymatic.
4. (S)-1-Pyrroline-5-carboxylate => L-Proline. L-Proline + NADP+ <=> (S)-1-Pyrroline-5-carboxylate + NADPH + H+ (R01251, EC 1.5.1.2). Catalysed by pyrroline-5-carboxylate reductase: CSG_17060.

Arginine biosynthesis, ornithine => arginine (module M00844, complete in this genome):
1. Carbamoyl phosphate + L-Ornithine => L-Citrulline. Carbamoyl phosphate + L-Ornithine <=> Orthophosphate + L-Citrulline (R01398, EC 2.1.3.3). Catalysed by ornithine carbamoyltransferase: CSG_17100.
2. L-Citrulline + L-Aspartate => N-(L-Arginino)succinate. ATP + L-Citrulline + L-Aspartate <=> AMP + Diphosphate + N-(L-Arginino)succinate (R01954, EC 6.3.4.5). Catalysed by argininosuccinate synthase: CSG_11470.
3. N-(L-Arginino)succinate => L-Arginine + Fumarate. N-(L-Arginino)succinate <=> Fumarate + L-Arginine (R01086, EC 4.3.2.1). Catalysed by argininosuccinate lyase: CSG_14430.

Cysteine biosynthesis, serine => cysteine (module M00021, complete in this genome):
1. L-Serine => O-Acetyl-L-serine. L-Serine + Acetyl-CoA <=> O-Acetyl-L-serine + CoA (R00586, EC 2.3.1.30). Catalysed by serine O-acetyltransferase: CSG_10960.
2. O-Acetyl-L-serine + Hydrogen sulfide => L-Cysteine. O-Acetyl-L-serine + Hydrogen sulfide <=> L-Cysteine + Acetate (R00897, EC 2.5.1.47). Catalysed by cysteine synthase: CSG_10710.

Methionine biosynthesis, aspartate => homoserine => methionine (module M00017, partly present):
1. L-Aspartate => 4-Phospho-L-aspartate. Reaction R00480 (CSG_8790), as in step 1 of module M00016.
2. 4-Phospho-L-aspartate => L-Aspartate 4-semialdehyde. Reaction R02291 (CSG_15950), as in step 2 of module M00016.
3. L-Aspartate 4-semialdehyde => L-Homoserine. Reaction R01773 (CSG_3740), as in step 3 of module M00018. Alternatively: Reaction R01775 (CSG_3740), as in step 3 of module M00018.
4. L-Homoserine => O-Succinyl-L-homoserine. Succinyl-CoA + L-Homoserine <=> CoA + O-Succinyl-L-homoserine (R01777, EC 2.3.1.46). Catalysed by homoserine O-acetyltransferase/O-succinyltransferase: CSG_6410.
5. O-Succinyl-L-homoserine => L-Cystathionine. Reaction R03260. No gene is listed for this step.
6. From the product of step 3: L-Homoserine => O-Phospho-L-homoserine. Reaction R01771 (CSG_16300), as in step 4 of module M00018.
7. O-Phospho-L-homoserine => L-Cystathionine. Reaction R13363. No gene is listed for this step.
8. L-Cystathionine => L-Homocysteine. Reaction R01286. No gene is listed for this step.
9. L-Homocysteine => L-Methionine. 5-Methyltetrahydropteroyltri-L-glutamate + L-Homocysteine <=> Tetrahydropteroyltri-L-glutamate + L-Methionine (R04405, EC 2.1.1.14). Catalysed by 5-methyltetrahydropteroyltriglutamate--homocysteine methyltransferase: CSG_11120.

Tyrosine biosynthesis, chorismate => HPP => tyrosine (module M00025, partly present):
1. Chorismate <=> Prephenate (R01715, EC 5.4.99.5). Catalysed by chorismate mutase / prephenate dehydratase: CSG_3510.
2. Prephenate => 3-(4-Hydroxyphenyl)pyruvate. Prephenate + NAD+ <=> 3-(4-Hydroxyphenyl)pyruvate + CO2 + NADH + H+ (R01728, EC 1.3.1.12). Catalysed by prephenate dehydrogenase: CSG_16350.
3. 3-(4-Hydroxyphenyl)pyruvate => L-Tyrosine. L-Tyrosine + 2-Oxoglutarate <=> 3-(4-Hydroxyphenyl)pyruvate + L-Glutamate (R00734, EC 2.6.1.1, 2.6.1.9). Catalysed by aspartate aminotransferase: CSG_10950; histidinol-phosphate aminotransferase: CSG_3500.

Isoleucine biosynthesis, pyruvate => 2-oxobutanoate (module M00535, partly present):
1. Pyruvate => (R)-2-Methylmalate. Reaction R07399. No gene is listed for this step.
2. (R)-2-Methylmalate => 2-Methylmaleate. (R)-2-Methylmalate <=> 2-Methylmaleate + H2O (R03896, EC 4.2.1.35). Catalysed by 3-isopropylmalate/(R)-2-methylmalate dehydratase large subunit: CSG_2780; 3-isopropylmalate/(R)-2-methylmalate dehydratase small subunit: CSG_9740.
3. 2-Methylmaleate => D-erythro-3-Methylmalate. 2-Methylmaleate + H2O <=> D-erythro-3-Methylmalate (R03898, EC 4.2.1.35). Catalysed by 3-isopropylmalate/(R)-2-methylmalate dehydratase large subunit: CSG_2780; 3-isopropylmalate/(R)-2-methylmalate dehydratase small subunit: CSG_9740.
4. D-erythro-3-Methylmalate => 2-Oxobutanoate. 2-Oxobutanoate + CO2 + NADH + H+ <=> D-erythro-3-Methylmalate + NAD+ (R00994, EC 1.1.1.85). Catalysed by 3-isopropylmalate dehydrogenase: CSG_9750.

Further reactions:
* L-Threonine => 2-Oxobutanoate. L-Threonine <=> 2-Oxobutanoate + Ammonia (R00996, EC 4.3.1.19). Catalysed by threonine dehydratase: CSG_12510.
* L-Methionine => S-Adenosyl-L-methionine. Orthophosphate + Diphosphate + S-Adenosyl-L-methionine <=> ATP + L-Methionine + H2O (R00177, EC 2.5.1.6). Catalysed by S-adenosylmethionine synthetase: CSG_12730.
* S-Ribosyl-L-homocysteine => L-Homocysteine. S-Ribosyl-L-homocysteine <=> (S)-4,5-Dihydroxypentane-2,3-dione + L-Homocysteine (R01291, EC 4.4.1.21). Catalysed by S-ribosylhomocysteine lyase: CSG_1130.
* D-Fructose 1,6-bisphosphate <=> D-Glyceraldehyde 3-phosphate. D-Fructose 1,6-bisphosphate <=> Glycerone phosphate + D-Glyceraldehyde 3-phosphate (R01068, EC 4.1.2.13). Catalysed by fructose-bisphosphate aldolase, class II: CSG_1610.
* Prephenate => Phenylpyruvate. Prephenate <=> Phenylpyruvate + H2O + CO2 (R01373, EC 4.2.1.51). Catalysed by chorismate mutase / prephenate dehydratase: CSG_3510.
* Phenylpyruvate => L-Phenylalanine. L-Phenylalanine + 2-Oxoglutarate <=> Phenylpyruvate + L-Glutamate (R00694, EC 2.6.1.1, 2.6.1.9). Catalysed by aspartate aminotransferase: CSG_10950; histidinol-phosphate aminotransferase: CSG_3500.
* L-Arogenate => L-Phenylalanine. L-Arogenate <=> L-Phenylalanine + H2O + CO2 (R00691, EC 4.2.1.51). Catalysed by chorismate mutase / prephenate dehydratase: CSG_3510.
* D-Ribose 5-phosphate => 5-Phospho-alpha-D-ribose 1-diphosphate. ATP + D-Ribose 5-phosphate <=> AMP + 5-Phospho-alpha-D-ribose 1-diphosphate (R01049, EC 2.7.6.1). Catalysed by ribose-phosphate pyrophosphokinase: CSG_16110.
* Pyruvate => Oxaloacetate. ATP + Pyruvate + HCO3- <=> ADP + Orthophosphate + Oxaloacetate (R00344, EC 6.4.1.1). Catalysed by pyruvate carboxylase subunit A: CSG_6760; pyruvate carboxylase subunit B: CSG_14410.
* 3-Methyl-2-oxobutanoic acid => alpha-Isopropylmalate. alpha-Isopropylmalate + CoA <=> Acetyl-CoA + 3-Methyl-2-oxobutanoic acid + H2O (R01213, EC 2.3.3.13). Catalysed by 2-isopropylmalate synthase: CSG_14840.
* alpha-Isopropylmalate => (2R,3S)-3-Isopropylmalate. (2R,3S)-3-Isopropylmalate <=> alpha-Isopropylmalate (R10170, EC 4.2.1.33). Catalysed by 3-isopropylmalate/(R)-2-methylmalate dehydratase large subunit: CSG_2780; 3-isopropylmalate/(R)-2-methylmalate dehydratase small subunit: CSG_9740.
* (2R,3S)-3-Isopropylmalate => 4-Methyl-2-oxopentanoate. (2R,3S)-3-Isopropylmalate + NAD+ <=> 4-Methyl-2-oxopentanoate + CO2 + NADH + H+ (R10052, EC 1.1.1.85). Catalysed by 3-isopropylmalate dehydrogenase: CSG_9750.
* L-Aspartate <=> Oxaloacetate. L-Aspartate + 2-Oxoglutarate <=> Oxaloacetate + L-Glutamate (R00355, EC 2.6.1.1). Catalysed by aspartate aminotransferase: CSG_10950.
* L-Aspartate => L-Asparagine. ATP + L-Aspartate + L-Glutamine + H2O <=> AMP + Diphosphate + L-Asparagine + L-Glutamate (R00578, EC 6.3.5.4). Catalysed by asparagine synthase (glutamine-hydrolysing): CSG_17450, CSG_17510.
* L-Glutamate => L-Glutamine. ATP + L-Glutamate + Ammonia <=> ADP + Orthophosphate + L-Glutamine (R00253, EC 6.3.1.2). Catalysed by glutamine synthetase: CSG_9410.
* L-Glutamine => L-Glutamate. 2 L-Glutamate + NADP+ <=> L-Glutamine + 2-Oxoglutarate + NADPH + H+ (R00114, EC 1.4.1.13). Catalysed by glutamate synthase (NADPH) large chain: CSG_16220; glutamate synthase (NADPH) small chain: CSG_16210.
* Glycine <=> L-Serine. 5,10-Methylenetetrahydrofolate + Glycine + H2O <=> Tetrahydrofolate + L-Serine (R00945, EC 2.1.2.1). Catalysed by glycine hydroxymethyltransferase: CSG_8520.
* L-Serine => Pyruvate. L-Serine <=> Pyruvate + Ammonia (R00220, EC 4.3.1.19). Catalysed by threonine dehydratase: CSG_12510.
* (S)-1-Pyrroline-5-carboxylate => L-Proline. L-Proline + NAD+ <=> (S)-1-Pyrroline-5-carboxylate + NADH + H+ (R01248, EC 1.5.1.2). Catalysed by pyrroline-5-carboxylate reductase: CSG_17060.
* O-Phospho-L-serine => L-Cysteine. O-Phospho-L-serine + Hydrogen sulfide <=> L-Cysteine + Orthophosphate (R07274, EC 2.5.1.47). Catalysed by cysteine synthase: CSG_10710.
* L-Histidinol => L-Histidine. L-Histidinol + 2 NAD+ + H2O <=> L-Histidine + 2 NADH + 2 H+ (R01158, EC 1.1.1.23). Catalysed by histidinol dehydrogenase: CSG_1650.
* L-Leucine <=> 4-Methyl-2-oxopentanoate. L-Leucine + 2-Oxoglutarate <=> 4-Methyl-2-oxopentanoate + L-Glutamate (R01090, EC 2.6.1.42). Catalysed by branched-chain amino acid aminotransferase: CSG_3850.

Modules complete in this genome:
* Valine/isoleucine biosynthesis, pyruvate => valine / 2-oxobutanoate => isoleucine (M00019)
* Serine biosynthesis, glycerate-3P => serine (M00020)
* Cysteine biosynthesis, serine => cysteine (M00021)
* Shikimate pathway, phosphoenolpyruvate + erythrose-4P => chorismate (M00022)
* Tryptophan biosynthesis, chorismate => tryptophan (M00023)
* Histidine biosynthesis, PRPP => histidine (M00026)
* Ornithine biosynthesis, glutamate => ornithine (M00028)
* Citrate cycle, first carbon oxidation, oxaloacetate => 2-oxoglutarate (M00010)
* Glycolysis, core module involving three-carbon compounds (M00002)
* PRPP biosynthesis, ribose-5P => PRPP (M00005)
* Pentose phosphate pathway, non-oxidative phase, fructose-6P => ribose-5P (M00007)
* Proline biosynthesis, glutamate => proline (M00015)
* Lysine biosynthesis, succinyl-DAP pathway, aspartate => lysine (M00016)
* Threonine biosynthesis, aspartate => homoserine => threonine (M00018)
* Isoleucine biosynthesis, threonine => 2-oxobutanoate => isoleucine (M00570)
* Leucine biosynthesis, 2-oxoisovalerate => 2-oxoisocaproate (M00432)
* Arginine biosynthesis, ornithine => arginine (M00844)
